KBase model GCF_000512205.2: Riboflavin metabolism
Organism: Sphingomonas sanxanigenens DSM 19645 = NX02
9 reactions and 7 genes.
The model file names no subsystems; reactions are grouped by the subsystem or pathway that their identifiers have in BiGG, VMH, KEGG or MetaCyc, so a group may be only a fragment of its pathway.

reaction | equation | compartment | EC | gene rule | PMID
D-ribulose 5-phosphate formate-lyase (L-3,4-dihydroxybutan-2-one 4-phosphate-forming) | D-Ribulose5-phosphate => Formate + H+ + 3-4-dihydroxy-2-butanone4-phosphate | cytosol | 4.1.99.12 | NX02_RS24995 and NX02_RS26935 | -
5-amino-6-(D-ribitylamino)uracil butanedionetransferase | 4--1-D-Ribitylamino-5-aminouracil + 3-4-dihydroxy-2-butanone4-phosphate <=> 2 H2O + Phosphate + H+ + 6-7-Dimethyl-8--1-D-ribityllumazine | cytosol | 2.5.1.78 | NX02_RS26930 | -
6,7-Dimethyl-8-(1-D-ribityl)lumazine:6,7-dimethyl-8-(1-D-ribityl)lumazine 2,3-butanediyltransferase | H+ + 2 6-7-Dimethyl-8--1-D-ribityllumazine => Riboflavin + 4--1-D-Ribitylamino-5-aminouracil | cytosol | 2.5.1.9 | NX02_RS16305 and NX02_RS26940 | -
ATP:riboflavin 5'-phosphotransferase | ATP + Riboflavin <=> ADP + FMN + H+ | cytosol | 2.7.1.26 | NX02_RS25745 | -
ATP:FMN adenylyltransferase | ATP + FMN => PPi + FAD | cytosol | 2.7.7.2 | NX02_RS25745 | -
GTP 7,8-8,9-dihydrolase (diphosphate-forming) | 3 H2O + GTP => PPi + Formate + 3 H+ + 2,5-Diamino-6-(5'-phosphoribosylamino)-4-pyrimidineone | cytosol | 3.5.4.25 | NX02_RS24995 and NX02_RS26935 | -
2,5-Diamino-6-hydroxy-4-(5-phosphoribosylamino)-pyrimidine 2-aminohydrolase | H2O + H+ + 2,5-Diamino-6-(5'-phosphoribosylamino)-4-pyrimidineone => NH3 + 5-Amino-6--5-phosphoribosylaminouracil | cytosol | 3.5.4.26 | NX02_RS26945 | -
5-amino-6-(5-phosphoribitylamino)uracil:NADP+ 1'-oxidoreductase | NADP + 5-Amino-6--5-phosphoribitylaminouracil <=> NADPH + H+ + 5-Amino-6--5-phosphoribosylaminouracil | cytosol | 1.1.1.193 | NX02_RS26945 | -
pyrimidine phosphatase | H2O + 5-Amino-6--5-phosphoribitylaminouracil => Phosphate + 4--1-D-Ribitylamino-5-aminouracil | cytosol | 3.1.3.-, 3.1.3.104 | - | -

Genes: NX02_RS24995, NX02_RS26935, NX02_RS25745, NX02_RS26930, NX02_RS16305, NX02_RS26940, NX02_RS26945